Thiamine metabolism in Shigella sonnei Ss046
Subsystem of AGORA2 Shigella sonnei Ss046, a genome-scale metabolic model of Shigella sonnei Ss046, version 2.01. It holds 14 reactions and 14 genes.

- 5-amino-1-(5-phospho-D-ribosyl)imidazole + Water → 4-Amino-5-hydroxymethyl-2-methylpyrimidine + glycolaldehyde + 0.5 O2 + hydrogenphosphate in the cytosol. 4-amino-5-hydroxymethyl-2-methylpyrimidine synthetase, encoded by g.720.peg.4631.
- 4-Amino-5-hydroxymethyl-2-methylpyrimidine + ATP → 4-Amino-2-methyl-5-phosphomethylpyrimidine + ADP + proton in the cytosol. hydroxymethylpyrimidine kinase (ATP) (EC 2.7.1.49), encoded by 300269.11.peg.2492.
- 4-Amino-2-methyl-5-phosphomethylpyrimidine + ATP → 2-Methyl-4-amino-5-hydroxymethylpyrimidine diphosphate + ADP in the cytosol. phosphomethylpyrimidine kinase (EC 2.7.4.7), encoded by 300269.12.2587_18.peg.
- 2-Methyl-4-amino-5-hydroxymethylpyrimidine diphosphate + 4-Methyl-5-(2-phosphoethyl)-thiazole + proton → Diphosphate + Thiamin monophosphate in the cytosol. thiamine-phosphate diphosphorylase (EC 2.5.1.3), encoded by 300269.11.peg.4783.
- ATP + Thiamin monophosphate → ADP + Thiamine diphosphate in the cytosol. thiamine-phosphate kinase (EC 2.7.4.16), encoded by g.720.peg.3164.
- 2-Methyl-4-amino-5-hydroxymethylpyrimidine diphosphate + 4-Methyl-5-[2-(phosphonooxy)ethyl]-1,3-thiazole-2-carboxylate + 2 proton ⇌ Carbon dioxide + Diphosphate + Thiamin monophosphate in the cytosol. Thiamine-phosphate diphosphorylase, encoded by 300269.12.4931_5.peg.
- 5-amino-1-(5-phospho-D-ribosyl)imidazole + Water + Nicotinamide adenine dinucleotide → 4-Amino-2-methyl-5-phosphomethylpyrimidine + 2 Formate + 3 proton + Nicotinamide adenine dinucleotide - reduced in the cytosol. 4-amino-2-methyl-5-phosphomethylpyrimidine synthetase, encoded by 300269.11.peg.4784.
- 5-amino-1-(5-phospho-D-ribosyl)imidazole + S-Adenosyl-L-methionine → 4-Amino-2-methyl-5-phosphomethylpyrimidine + carbon monoxide + 5-Deoxyadenosine + Formate + 2 proton + L-methionine in the cytosol. 4-amino-2-methyl-5-phosphomethylpyrimidine synthetase, encoded by 300269.12.4932_16.peg.
- Adenylyl-[ThiS protein] + S-sulfanylcysteine-[IscS protein] + Nicotinamide adenine dinucleotide phosphate - reduced ⇌ AMP + HS-[IscS protein] + Nicotinamide adenine dinucleotide phosphate + Thiocarboxy-[ThiS protein] in the cytosol. tRNA uracil 4-sulfurtransferase, encoded by 300269.12.457_21.peg.
- 1-deoxy-D-xylulose 5-phosphate + Iminoglycine + Thiocarboxy-[ThiS protein] ⇌ 2-[(2R,5Z)-2-Carboxy-4-methylthiazol-5(2H)-ylidene]ethyl phosphate + 2 Water + proton + [ThiS protein] in the cytosol. Thiazole synthase, encoded by 300269.12.4928.peg.
- ATP + L-cysteine + 1-deoxy-D-xylulose 5-phosphate + L-tyrosine → 4-Hydroxy-benzyl alcohol + 4-Methyl-5-(2-phosphoethyl)-thiazole + L-alanine + AMP + Carbon dioxide + Water + proton + Diphosphate in the cytosol. thiazole phosphate synthesis, encoded by 300269.11.peg.4780.
- ATP + Thiamin → ADP + proton + Thiamin monophosphate in the cytosol. thiamine kinase (EC 2.7.1.89), encoded by g.720.peg.471.
- Water + Thiamin → 4-Amino-5-hydroxymethyl-2-methylpyrimidine + 4-Methyl-5-(2-hydroxyethyl)-thiazole + proton in the cytosol. thiaminase (EC 3.5.99.2), encoded by g.720.peg.5536.
- 4-Methyl-5-(2-hydroxyethyl)-thiazole + ATP → 4-Methyl-5-(2-phosphoethyl)-thiazole + ADP + proton in the cytosol. hydroxyethylthiazole kinase (EC 2.7.1.50), encoded by g.720.peg.1587.